Lactobacillus rhamnosus PEL5 (Tjmoutinho/Lactobacillus): Tryptophan metabolism
Organism: Lacticaseibacillus rhamnosus
4 reactions and 3 genes.
The model file names no subsystems; reactions are grouped by the subsystem or pathway that their identifiers have in BiGG, VMH, KEGG or MetaCyc, so a group may be only a fragment of its pathway.

- H2O + NADP + 5-(2'-Formylethyl)-4,6-dihydroxypicolinate ⇌ NADPH + 2 H+ + 5-(2'-Carboxyethyl)-4,6-dihydroxypicolinate in the cytosol. rxn03366 (EC 1.2.1.-), encoded by 1457395_._3_._peg_._642.
- H2O + NAD + 5-(2'-Formylethyl)-4,6-dihydroxypicolinate ⇌ NADH + 2 H+ + 5-(2'-Carboxyethyl)-4,6-dihydroxypicolinate in the cytosol. rxn03365 (EC 1.2.1.-), encoded by 1457395_._3_._peg_._642.
- NAD + CoA + H+ + 2-Oxoadipate ⇌ NADH + CO2 + Glutaryl-CoA in the cytosol. 2-oxoadipate dehydrogenase complex (EC 1.2.4.2, 1.8.1.4, 2.3.1.61), encoded by 1457395_._3_._peg_._2043.
- H2O + Indole-3-acetamide → NH3 + Indoleacetate in the cytosol. Indole-3-acetamide amidohydrolase (EC 3.5.1.4), encoded by 1457395_._3_._peg_._1968.

Genes: 1457395_._3_._peg_._642, 1457395_._3_._peg_._2043, 1457395_._3_._peg_._1968